Folate biosynthesis in Liquorilactobacillus mali KCTC 3596 = DSM 20444
Subsystem of Lactobacillus mali KCTC 3596 = DSM 20444 (Tjmoutinho/Lactobacillus), a genome-scale metabolic model of Liquorilactobacillus mali KCTC 3596 = DSM 20444. It holds 4 reactions and 2 genes.
The model file names no subsystems; reactions are grouped by the subsystem or pathway that their identifiers have in BiGG, VMH, KEGG or MetaCyc, so a group may be only a fragment of its pathway.

reaction | equation | compartment | EC | gene rule | PMID
rxn02201_c: 2-amino-4-hydroxy-6-hydroxymethyl-7,8-dihydropteridine-diphosphate:4-aminobenzoate 2-amino-4-hydroxydihydropteridine-6-methenyltransferase | ABEE + 2-Amino-4-hydroxy-6-hydroxymethyl-7-8-dihydropteridinediphosphate → PPi + H+ + Dihydropteroate | cytosol | 2.5.1.15 | 1046596_._4_._peg_._1300 | -
rxn02200_c: 2-amino-4-hydroxy-6-hydroxymethyl-7,8-dihydropteridine:4-aminobenzoate 2-amino-4-hydroxydihydropteridine-6-methenyltransferase | ABEE + 6-hydroxymethyl dihydropterin ⇌ H2O + Dihydropteroate | cytosol | 2.5.1.15 | 1046596_._4_._peg_._1300 | -
rxn01603_c: 7,8-dihydropteroate:L-glutamate ligase (ADP-forming) | ATP + L-Glutamate + Dihydropteroate → ADP + Phosphate + H+ + Dihydrofolate | cytosol | 6.3.2.12, 6.3.2.17 | 1046596_._4_._peg_._411 and 1046596_._4_._peg_._411 | -
rxn00689_c: Tetrahydrofolate:L-glutamate gamma-ligase (ADP-forming) | ATP + L-Glutamate + Tetrahydrofolate → ADP + Phosphate + H+ + THF-L-glutamate | cytosol | 6.3.2.17 | 1046596_._4_._peg_._411 and 1046596_._4_._peg_._411 | -